Nitrotoluene degradation in Francisella tularensis subsp. tularensis WY96-3418
Subsystem of 418136.12 (emmamglass/Bacterial_Pathogens_GENRE_Database), a genome-scale metabolic model of Francisella tularensis subsp. tularensis WY96-3418. It holds 3 reactions and 1 gene.
The model file names no subsystems; reactions are grouped by the subsystem or pathway that their identifiers have in BiGG, VMH, KEGG or MetaCyc, so a group may be only a fragment of its pathway.
Identifiers like ftw:FTW_1781 are KEGG genes, often of other species, which seem to stand in for this genome's matching genes.

- Trinitrotoluene + 2 NADPH + 2 H+ <-> 4-Hydroxylamino-2,6-dinitrotoluene + H2O + 2 NADP in the cytosol. rxn07804 (EC 1.-.-.-), encoded by ftw:FTW_1781.
- 2 NADH + 2 H+ + Trinitrotoluene <-> H2O + 2 NAD + 4-Hydroxylamino-2,6-dinitrotoluene in the cytosol. rxn07807 (EC 1.-.-.-), encoded by ftw:FTW_1781.
- 2 NADH + 2 H+ + Trinitrotoluene <-> 2-Hydroxylamino-4,6-dinitrotoluene + H2O + 2 NAD in the cytosol. rxn07832 (EC 1.-.-.-), encoded by ftw:FTW_1781.